One subsystem of EMBL GEMs endosymbiont of unidentified scaly snail isolate Monju, a genome-scale metabolic model of endosymbiont of unidentified scaly snail isolate Monju: 6 reactions and 7 genes.
The model file names no subsystems; reactions are grouped by the subsystem or pathway that their identifiers have in BiGG, VMH, KEGG or MetaCyc, so a group may be only a fragment of its pathway.

1. Isocitrate lyase, EC 4.1.3.1
   Isocitrate → Glyoxylate + Succinate  (cytosol)
   Genes: WP_043108263.1

2. Malate synthase, EC 2.3.3.9
   Acetyl-CoA + Glyoxylate + H2O → CoA + H+ + L-Malate  (cytosol)
   Genes: WP_052199435.1 or WP_081999874.1

3. Malic enzyme (NAD), EC 1.1.1.39
   L-Malate + NAD+ → CO2 + NADH + Pyruvate  (cytosol)
   Genes: WP_052199581.1

4. Inorganic diphosphatase, EC 3.6.1.1
   H2O + Diphosphate → H+ + 2 Phosphate  (cytosol)
   Genes: WP_043107891.1 or WP_043108920.1

5. Inorganic triphosphatase, EC 3.6.1.25
   H2O + Inorganic triphosphate → H+ + Phosphate + Diphosphate  (cytosol)
   Genes: WP_043107891.1

6. Phosphoenolpyruvate carboxylase, EC 4.1.1.31
   CO2 + H2O + Phosphoenolpyruvate → H+ + Oxaloacetate + Phosphate  (cytosol)
   Genes: WP_043108219.1

Subsystem: Anaplerotic Reactions